Cardiolipin Biosynthesis CL(8:0/11:0/18:2(9Z,11Z)/23:0) (SMP0304706)

Organism: Mus musculus
Category: Metabolite Pathway / Metabolic

Description:
Cardiolipin (CL) is an important component of the inner mitochondrial membrane where it constitutes about 20% of the total lipid composition. It is essential for the optimal function of numerous enzymes that are involved in mitochondrial energy metabolism (Wikipedia). Cardiolipin biosynthesis occurs mainly in the mitochondria, but there also exists an alternative synthesis route for CDP-diacylglycerol that takes place in the endoplasmic reticulum. This second route may supplement this pathway. All membrane-localized enzymes are coloured dark green in the image. First, dihydroxyacetone phosphate (or glycerone phosphate) from glycolysis is used by the cytosolic enzyme glycerol-3-phosphate dehydrogenase [NAD(+)] to synthesize sn-glycerol 3-phosphate. Second, the mitochondrial outer membrane enzyme glycerol-3-phosphate acyltransferase esterifies an acyl-group to the sn-1 position of sn-glycerol 3-phosphate to form 1-acyl-sn-glycerol 3-phosphate (lysophosphatidic acid or LPA). Third, the enzyme 1-acyl-sn-glycerol-3-phosphate acyltransferase converts LPA into phosphatidic acid (PA or 1,2-diacyl-sn-glycerol 3-phosphate) by esterifying an acyl-group to the sn-2 position of the glycerol backbone. PA is then transferred to the inner mitochondrial membrane to continue cardiolipin synthesis. Fourth, magnesium-dependent phosphatidate cytidylyltransferase catalyzes the conversion of PA into CDP-diacylglycerol. Fifth, CDP-diacylglycerol--glycerol-3-phosphate 3-phosphatidyltransferase synthesizes phosphatidylglycerophosphate (PGP). Sixth, phosphatidylglycerophosphatase and protein-tyrosine phosphatase dephosphorylates PGP to form phosphatidylglycerol (PG). Last, cardiolipin synthase catalyzes the synthesis of cardiolipin by transferring a phosphatidyl group from a second CDP-diacylglycerol to PG. It requires a divalent metal cation cofactor.

References:
PMID 3027100, PMID 3755721, PMID 3015943, PMID 1721057, PMID 16682971, PMID 16141072